Clostridium_acetobutylicum_EA_2018_SEED_model (marcelo-nd/bacarena_DF): Drug metabolism - cytochrome P450
Organism: Clostridium acetobutylicum EA 2018
3 reactions and 3 genes.
The model file names no subsystems; reactions are grouped by the subsystem or pathway that their identifiers have in BiGG, VMH, KEGG or MetaCyc, so a group may be only a fragment of its pathway.

- NAD + 4-Hydroxy-5-phenyltetrahydro-1,3-oxazin-2-one ⇌ NADH + H+ + 5-Phenyl-1,3-oxazinane-2,4-dione in the cytosol_0. 4-hydroxy-5-phenyltetrahydro-1,3-oxazin-2-one:NAD+ oxidoreductase (EC 1.1.1.1), encoded by fig|863638.3.peg.3951 or fig|863638.3.peg.3819 or fig|863638.3.peg.3845.
- NADH + H+ + Aldophosphamide ⇌ NAD + Alcophosphamide in the cytosol_0. alcophosphamide:NAD+ oxidoreductase (EC 1.1.1.1), encoded by fig|863638.3.peg.3951 or fig|863638.3.peg.3845 or fig|863638.3.peg.3819.
- NAD + 2-Phenyl-1,3-propanediol monocarbamate ⇌ NADH + H+ + 3-Carbamoyl-2-phenylpropionaldehyde in the cytosol_0. 2-phenyl-1,3-propanediol monocarbamate:NAD+ oxidoreductase (EC 1.1.1.1), encoded by fig|863638.3.peg.3819 or fig|863638.3.peg.3845 or fig|863638.3.peg.3951.